ST32115_grampos_2022gapclosed (jeremymchacon/comets_protocols): Valine, leucine and isoleucine degradation
Organism: an organism or community that the file does not name
7 reactions and 7 genes.
The model file names no subsystems; reactions are grouped by the subsystem or pathway that their identifiers have in BiGG, VMH, KEGG or MetaCyc, so a group may be only a fragment of its pathway.

reaction | equation | compartment | EC | gene rule | PMID
3-hydroxyacyl-CoA dehydratase (3-hydroxyisobutyryl-CoA) (mitochondria) | H2O + 2-Methylprop-2-enoyl-CoA -> (S)-3-Hydroxyisobutyryl-CoA | cytosol | 4.2.1.17 | - | -
2 Methylprop 2 enoyl CoA  2 Methylbut 2 enoyl CoA | H2O + Trans-2-Methylbut-2-enoyl-CoA <-> (S)-3-Hydroxy-2-methylbutyryl-CoA | cytosol | 4.2.1.17 | G_ST2845483513 or ST2845486697 | -
3 hydroxyacyl CoA dehydrogenase  2 Methylacetoacetyl CoA | NAD+ + (S)-3-Hydroxy-2-methylbutyryl-CoA <-> H+ + NADH + 2-Methyl-3-acetoacetyl-CoA | cytosol | 1.1.1.35 | - | -
2-Methylacetyl-CoA thiolase | CoA + 2-Methyl-3-acetoacetyl-CoA -> Acetyl-CoA + Propanoyl-CoA | cytosol | 2.3.1.9 | G_ST2845481812 or ST2845487169 | -
2-oxoisovalerate dehydrogenase (acylating; 4-methyl-2-oxopentaoate) | 4-Methyl-2-oxopentanoate + CoA + NAD+ -> CO2 + NADH + Isovaleryl-CoA | cytosol | 1.2.1.25 | G_ST2845482718 or (G_ST2845487342 and ST2845488161) | -
2-oxoisovalerate dehydrogenase (acylating; 3-methyl-2-oxobutanoate) | 3-Methyl-2-oxobutanoate + CoA + NAD+ -> CO2 + NADH + Isobutyryl-CoA | cytosol | 1.2.1.25 | G_ST2845482718 or (G_ST2845487342 and ST2845488161) | -
2-oxoisovalerate dehydrogenase (acylating; 3-methyl-2-oxopentanoate) | (S)-3-Methyl-2-oxopentanoate + CoA + NAD+ -> CO2 + NADH + 2-Methylbutanoyl-CoA | cytosol | 1.2.1.25 | G_ST2845482718 or (G_ST2845487342 and ST2845488161) | -

Genes: G_ST2845483513, ST2845486697, G_ST2845481812, ST2845487169, G_ST2845482718, G_ST2845487342, ST2845488161